EMBL GEMs Corynebacterium phoceense MC1: Transport, Outer Membrane Porin
Organism: Corynebacterium phoceense MC1
31 reactions.
The model file names no subsystems; reactions are grouped by the subsystem or pathway that their identifiers have in BiGG, VMH, KEGG or MetaCyc, so a group may be only a fragment of its pathway.

1. LalaDgluMdapDala (pentapeptide) transport via diffusion (extracellular to periplasm) (4PEPTtex)
   L-alanine-D-glutamate-meso-2,6-diaminoheptanedioate-D-alanine [extracellular space] ⇌ L-alanine-D-glutamate-meso-2,6-diaminoheptanedioate-D-alanine [periplasm]

2. GlcNAc-anhMurNAc transport via diffusion (extracellular to periplasm) (ANHGMtex)
   N-Acetyl-D-glucosamine(anhydrous)N-Acetylmuramic acid [extracellular space] ⇌ N-Acetyl-D-glucosamine(anhydrous)N-Acetylmuramic acid [periplasm]

3. Arsenite transport via diffusion (extracellular to periplasm) (ASO3tex)
   Arsenite [extracellular space] ⇌ Arsenite [periplasm]

4. Choline transport via diffusion (extracellular to periplasm) (CHLtex)
   Choline [extracellular space] ⇌ Choline [periplasm]

5. Cobalt (Co+2) transport via diffusion (extracellular to periplasm) (COBALT2tex)
   Co2+ [extracellular space] ⇌ Co2+ [periplasm]

6. D-Alanine transport via diffusion (extracellular to periplasm) (DALAtex)
   D-Alanine [extracellular space] ⇌ D-Alanine [periplasm]

7. Decanoate transport via diffusion (extracellular to periplasm) (DCAtex)
   Decanoate (n-C10:0) [extracellular space] ⇌ Decanoate (n-C10:0) [periplasm]

8. D-lactate transport via diffusion (extracellular to periplasm) (D_LACtex)
   D-Lactate [extracellular space] ⇌ D-Lactate [periplasm]

9. Formaldehyde transport via diffusion (extracellular to periplasm) (FALDtex)
   Formaldehyde [extracellular space] ⇌ Formaldehyde [periplasm]

10. Glycero-3-phosphoethanolamine transport via diffusion (extracellular to periplasm) (G3PEtex)
   Sn-Glycero-3-phosphoethanolamine [extracellular space] ⇌ Sn-Glycero-3-phosphoethanolamine [periplasm]

11. Glycine betaine transport via diffusion (extracellular to periplasm) (GLYBtex)
   Glycine betaine [extracellular space] ⇌ Glycine betaine [periplasm]

12. Glycolate transport via diffusion (extracellular to periplasm) (GLYCLTtex)
   Glycolate [extracellular space] ⇌ Glycolate [periplasm]

13. Glutathione transport via diffusion (extracellular to periplasm) (GTHRDtex)
   Reduced glutathione [extracellular space] ⇌ Reduced glutathione [periplasm]

14. H2O transport via diffusion (extracellular to periplasm) (H2Otex)
   H2O [extracellular space] ⇌ H2O [periplasm]
   Genes: none (spontaneous)

15. L-histidine transport via diffusion (extracellular to periplasm) (HIStex)
   L-Histidine [extracellular space] ⇌ L-Histidine [periplasm]

16. Hexanoate transport via diffusion (extracellular to periplasm) (HXAtex)
   Hexanoate (n-C6:0) [extracellular space] ⇌ Hexanoate (n-C6:0) [periplasm]

17. L-lactate transport via diffusion (extracellular to periplasm) (L_LACtex)
   L-Lactate [extracellular space] ⇌ L-Lactate [periplasm]

18. Melibiose transport via diffusion (extracellular to periplasm) (MELIBtex)
   Melibiose [extracellular space] ⇌ Melibiose [periplasm]

19. Magnesium (Mg+2) transport via diffusion (extracellular to periplasm) (MG2tex)
   Magnesium [extracellular space] ⇌ Magnesium [periplasm]

20. Nitrious oxide transport via diffusion (extracellular to periplasm) (N2Otex)
   Nitrous oxide [extracellular space] ⇌ Nitrous oxide [periplasm]

21. Ammonia transport via diffusion (extracellular to periplasm) (NH4tex)
   Ammonium [extracellular space] ⇌ Ammonium [periplasm]
   Genes: none (spontaneous)

22. Nitrate transport via diffusion (extracellular to periplasm) (NO3tex)
   Nitrate [extracellular space] ⇌ Nitrate [periplasm]

23. Octanoate transport via diffusion (extracellular to periplasm) (OCTAtex)
   Octanoate (n-C8:0) [extracellular space] ⇌ Octanoate (n-C8:0) [periplasm]

24. Ornithine transport via diffusion (extracellular to periplasm) (ORNtex)
   Ornithine [extracellular space] ⇌ Ornithine [periplasm]

25. Phenethylacetaldehyde transport via diffusion (extracellular to periplasm) (PACALDtex)
   Phenylacetaldehyde [extracellular space] ⇌ Phenylacetaldehyde [periplasm]

26. Phosphate transport via diffusion (extracellular to periplasm) (PItex)
   Phosphate [extracellular space] ⇌ Phosphate [periplasm]

27. Propionate transport via diffusion (PPAtex)
   Propionate (n-C3:0) [extracellular space] ⇌ Propionate (n-C3:0) [periplasm]

28. Putrescine transport via diffusion (extracellular to periplasm) (PTRCtex)
   Putrescine [extracellular space] ⇌ Putrescine [periplasm]

29. Tartrate transport via diffusion (extracellular to periplasm) (TARTRtex)
   L-tartrate [extracellular space] ⇌ L-tartrate [periplasm]

30. UMP transport via diffusion (extracellular to periplasm) (UMPtex)
   UMP [extracellular space] ⇌ UMP [periplasm]

31. Uracil transport via diffusion (extracellular to periplasm) (URAtex)
   Uracil [extracellular space] ⇌ Uracil [periplasm]